One carbon pool by folate in an organism or community that the file does not name
Subsystem of 1496.3071.PATRIC.KEGGprot.bhi (csbl/cdifficile_diet_interactions), a genome-scale metabolic model of an organism or community that the file does not name. It holds 14 reactions and 7 genes.
The model file names no subsystems; reactions are grouped by the subsystem or pathway that their identifiers have in BiGG, VMH, KEGG or MetaCyc, so a group may be only a fragment of its pathway.
Identifiers like bbau:AEM51_01765 are KEGG genes, often of other species, which seem to stand in for this genome's matching genes.

1. 5-Formyltetrahydrofolate:L-glutamate N-formiminotransferase (rxn02283_c), EC 2.1.2.5
   5-Formyltetrahydrofolate + L-Glutamate -> N-Formyl-L-glutamate + H+ + Tetrahydrofolate  (cytosol)
   Genes: bbau:AEM51_01765

2. Formate--Tetrahydrofolate Ligase (rxn31923_c), EC 6.3.4.3
   ATP + Formate + Tetrahydrofolate <-> 10-Formyltetrahydrofolate + ADP + Phosphate  (cytosol)
   Genes: cdf:CD630_07180

3. Methenyltetrahydrofolate Cyclohydrolase (rxn35246_c), EC 3.5.4.9
   H+ + 10-Formyltetrahydrofolate <-> H2O + 5-10-Methenyltetrahydrofolate  (cytosol)
   Genes: pdc:CDIF630_00836

4. 5-Formiminotetrahydrofolate ammonia-lyase (cyclizing) (rxn01654_c), EC 4.3.1.4
   5-Formiminotetrahydrofolate + 2 H+ <-> 5-10-Methenyltetrahydrofolate + NH3  (cytosol)
   Genes: bbau:AEM51_01765

5. Methylenetetrahydrofolate Dehydrogenase (Nadp+) (rxn32777_c), EC 1.5.1.5
   NADPH + 5-10-Methenyltetrahydrofolate <-> NADP + 5-10-Methylenetetrahydrofolate  (cytosol)
   Genes: pdc:CDIF630_00836

6. 5-Methyltetrahydrofolate:Nad+ Oxidoreductase (rxn35346_c), EC 1.5.1.20
   NADH + H+ + 5-10-Methylenetetrahydrofolate <-> NAD + 5-Methyltetrahydrofolate  (cytosol)
   Genes: tid:Thein_1161 or pdc:CDIF630_00838

7. 5,10-methylenetetrahydrofolate reductase (FADH)-(NADP) (rxn31870_c), EC 1.5.1.20
   NADPH + H+ + 5-10-Methylenetetrahydrofolate <-> NADP + 5-Methyltetrahydrofolate  (cytosol)
   Genes: tid:Thein_1161 or pdc:CDIF630_00838

8. 5,6,7,8-Tetrahydrofolate:Nadp+ Oxidoreductase (rxn12649_c), EC 1.5.1.3
   Folate + 2 NADPH + 2 H+ <-> 2 NADP + Tetrahydrofolate  (cytosol)
   Genes: magq:MGMAQ_1565

9. 5,6,7,8-tetrahydrofolate:NADP+ oxidoreductase (rxn30104_c), EC 1.5.1.3
   NADP + Tetrahydrofolate <-> NADPH + H+ + Dihydrofolate  (cytosol)
   Genes: magq:MGMAQ_1565

10. Dihydrofolate:NAD+ oxidoreductase (rxn01601_c), EC 1.5.1.3
   NAD + Dihydrofolate <-> NADH + H+ + Folate  (cytosol)
   Genes: magq:MGMAQ_1565

11. 5,6,7,8-Tetrahydrofolate:NAD+ oxidoreductase (rxn14120_c), EC 1.5.1.3
   2 NAD + Tetrahydrofolate <-> 2 NADH + 2 H+ + Folate  (cytosol)
   Genes: magq:MGMAQ_1565

12. Dihydrofolate:NADP+ oxidoreductase (rxn01602_c), EC 1.5.1.3
   NADP + Dihydrofolate <-> NADPH + H+ + Folate  (cytosol)
   Genes: magq:MGMAQ_1565

13. 5,6,7,8-Tetrahydrofolate:NAD+ oxidoreductase (rxn32434_c), EC 1.5.1.3
   NADH + H+ + Dihydrofolate <-> NAD + Tetrahydrofolate  (cytosol)
   Genes: magq:MGMAQ_1565

14. 5-Formyltetrahydrofolate Cyclo-Ligase (rxn32228_c), EC 6.3.3.2
   ATP + 5-Formyltetrahydrofolate -> ADP + Phosphate + 5-10-Methenyltetrahydrofolate  (cytosol)
   Genes: cdc:CD196_3246

Genes: cdf:CD630_07180, bbau:AEM51_01765, tid:Thein_1161, pdc:CDIF630_00838, pdc:CDIF630_00836, cdc:CD196_3246, magq:MGMAQ_1565